Butanoate metabolism in Gardnerella vaginalis JCP8066
Subsystem of 1261064.4 (emmamglass/bacterialvaginosis_interactions), a genome-scale metabolic model of Gardnerella vaginalis JCP8066. It holds 4 reactions and 3 genes.
The model file names no subsystems; reactions are grouped by the subsystem or pathway that their identifiers have in BiGG, VMH, KEGG or MetaCyc, so a group may be only a fragment of its pathway.
Identifiers like asx:CDL62_16360 are KEGG genes, often of other species, which seem to stand in for this genome's matching genes.

reaction | equation | compartment | EC | gene rule | PMID
rxn02527_c: rxn02527 | NADH + Butanal + H+ <-> n-Butanol + NAD | cytosol | 1.1.1.- | asx:CDL62_16360 | -
rxn19673_c: ENZRXN-201-RXN | NADPH + H+ + Butanal <-> NADP + n-Butanol | cytosol | 1.1.1.- | asx:CDL62_16360 | -
rxn34627_c: butanal dehydrogenase | NAD + CoA + Butanal <-> Butyryl-CoA + NADH + H+ | cytosol | 1.2.1.10, 1.2.1.57, 1.2.1.87 | gvh:HMPREF9231_0240 | -
rxn38972_c: 4-Hydroxybutanoate:NAD+ oxidoreductase | 4-Oxobutanoate + NADH + H+ <-> 4-Hydroxybutanoate + NAD | cytosol | 1.1.1.61, 1.2.1.16 | gvh:HMPREF9231_0570 | -